A KEGG organism pathway
Organism: Nesoenas mayeri (pink pigeon)
Derived from the reference map by orthology, which does not show that the pathway is active here.
Only part of this genome's gene assignments is listed here. (part 6 of 6)

Further reactions:
* Thromboxane A2 <=> Prostaglandin H2. Prostaglandin H2 <=> Thromboxane A2 (R02268, EC 5.3.99.5). Catalysed by thromboxane-A synthase: TBXAS1 (308039964).
* Nicotinamide-beta-riboside <=> Nicotinamide D-ribonucleotide. Nicotinamide D-ribonucleotide + H2O <=> Nicotinamide-beta-riboside + Orthophosphate (R02323, EC 3.1.3.5). Catalysed by 5'-nucleotidase: LOC308038896, LOC308040563, NT5C2, NT5M, NT5C, NT5C1A, LOC308050158.
* Nicotinamide D-ribonucleotide <=> NAD+. NAD+ + H2O <=> AMP + Nicotinamide D-ribonucleotide (R00103, EC 3.6.1.22, 3.6.1.9). Catalysed by ectonucleotide pyrophosphatase/phosphodiesterase family member 1/3: ENPP3, ENPP1; NAD+ diphosphatase: NUDT13, NUDT12.
* Nicotinamide D-ribonucleotide <=> NAD+. ATP + Nicotinamide D-ribonucleotide <=> Diphosphate + NAD+ (R00137, EC 2.7.7.1, 2.7.7.18). Catalysed by nicotinamide mononucleotide adenylyltransferase: NMNAT2, NMNAT3, NMNAT1.
* Bilirubin <=> Bilirubin beta-diglucuronide. 2 UDP-glucuronate + Bilirubin <=> 2 UDP + Bilirubin beta-diglucuronide (R02389, EC 2.4.1.17). Catalysed by glucuronosyltransferase: LOC308041800.
* Bilirubin <=> Biliverdin. Bilirubin + NAD+ <=> Biliverdin + NADH + H+ (R02391, EC 1.3.1.24). Catalysed by biliverdin reductase: BLVRA (308037577).
* Bilirubin <=> Biliverdin. Bilirubin + NADP+ <=> Biliverdin + NADPH + H+ (R02393, EC 1.3.1.24). Catalysed by biliverdin reductase: BLVRA.
* Deoxyuridine <=> dUMP. ATP + Deoxyuridine <=> ADP + dUMP (R02099, EC 2.7.1.21). Catalysed by thymidine kinase: TK2, TK1.
* Deoxyuridine <=> dUMP. dUMP + H2O <=> Deoxyuridine + Orthophosphate (R02102, EC 3.1.3.5, 3.1.3.89). Catalysed by 5'-nucleotidase: LOC308038896, LOC308040563, NT5C2, NT5M, NT5C, NT5C1A, LOC308050158; 5'-deoxynucleotidase: HDDC2.
* Deoxyuridine <=> Uracil. Deoxyuridine + Orthophosphate <=> Uracil + 2-Deoxy-D-ribose 1-phosphate (R02484, EC 2.4.2.3). Catalysed by uridine phosphorylase: UPP1.
* (R)-Lactaldehyde <=> Methylglyoxal. (R)-Lactaldehyde + NAD+ <=> Methylglyoxal + NADH + H+ (R02527, EC 1.1.1.79). Catalysed by glyoxylate/hydroxypyruvate reductase: GRHPR.
* N-Trimethyl-2-aminoethylphosphonate <=> CMP-N-trimethyl-2-aminoethylphosphonate. CTP + N-Trimethyl-2-aminoethylphosphonate <=> Diphosphate + CMP-N-trimethyl-2-aminoethylphosphonate (R02590, EC 2.7.7.15). Catalysed by choline-phosphate cytidylyltransferase: PCYT1A, PCYT1B.
* beta-D-Fructose 2,6-bisphosphate <=> beta-D-Fructose 6-phosphate. beta-D-Fructose 2,6-bisphosphate + H2O <=> beta-D-Fructose 6-phosphate + Orthophosphate (R02731, EC 3.1.3.46). Catalysed by 6-phosphofructo-2-kinase / fructose-2,6-biphosphatase 3: PFKFB3 (308044706).
* Pantetheine <=> Pantothenate. Pantetheine + H2O <=> Pantothenate + Cysteamine (R02973, EC 3.5.1.92). Catalysed by pantetheine hydrolase: LOC308038363 (308038363), LOC308039452 (308039452).
* Leukotriene B4 <=> Leukotriene A4. Leukotriene A4 + H2O <=> Leukotriene B4 (R03057, EC 3.3.2.6). Catalysed by leukotriene-A4 hydrolase: LTA4H (308052887).
* Leukotriene A4 <=> 5(S)-HPETE. 5(S)-HPETE <=> Leukotriene A4 + H2O (R03058, EC 1.13.11.34). Catalysed by arachidonate 5-lipoxygenase: ALOX5 (308042476).
* 5(S)-HPETE <=> Arachidonate. Arachidonate + Oxygen <=> 5(S)-HPETE (R01595, EC 1.13.11.34). Catalysed by arachidonate 5-lipoxygenase: ALOX5.
* 3-Mercaptolactate <=> Mercaptopyruvate. 3-Mercaptolactate + NAD+ <=> Mercaptopyruvate + NADH + H+ (R03104, EC 1.1.1.27). Catalysed by L-lactate dehydrogenase: LDHA, LOC308046231, LOC308050742.
* 4-Trimethylammoniobutanal <=> 4-Trimethylammoniobutanoate. 4-Trimethylammoniobutanal + NAD+ + H2O <=> 4-Trimethylammoniobutanoate + NADH + H+ (R03283, EC 1.2.1.3, 1.2.1.47). Catalysed by aldehyde dehydrogenase family 9 member A1: ALDH9A1.
* Pseudouridine <=> Pseudouridine 5'-phosphate. ATP + Pseudouridine <=> ADP + Pseudouridine 5'-phosphate (R03315, EC 2.7.1.83). Catalysed by pseudouridylate synthase / pseudouridine kinase: LOC308044182.
* Protein lysine <=> Procollagen 5-hydroxy-L-lysine. Protein lysine + 2-Oxoglutarate + Oxygen <=> Procollagen 5-hydroxy-L-lysine + Succinate + CO2 (R03376, EC 1.14.11.4). Catalysed by procollagen-lysine,2-oxoglutarate 5-dioxygenase 2: PLOD2 (308043760).
* Procollagen 5-hydroxy-L-lysine <=> 5-(D-Galactosyloxy)-L-lysine-procollagen. UDP-alpha-D-galactose + Procollagen 5-hydroxy-L-lysine <=> UDP + 5-(D-Galactosyloxy)-L-lysine-procollagen (R03380, EC 2.4.1.50). Catalysed by collagen beta-1,O-galactosyltransferase: COLGALT2 (308043189).
* 1-(1-Alkenyl)-sn-glycero-3-phosphoethanolamine <=> sn-Glycero-3-phosphoethanolamine. 1-(1-Alkenyl)-sn-glycero-3-phosphoethanolamine + H2O <=> Aldehyde + sn-Glycero-3-phosphoethanolamine (R03415, EC 3.3.2.2). Catalysed by alkenylglycerophosphocholine hydrolase: TMEM86A (308040899).
* N6,N6,N6-Trimethyl-L-lysine <=> (3S)-3-Hydroxy-N6,N6,N6-trimethyl-L-lysine. N6,N6,N6-Trimethyl-L-lysine + 2-Oxoglutarate + Oxygen <=> (3S)-3-Hydroxy-N6,N6,N6-trimethyl-L-lysine + Succinate + CO2 (R03451, EC 1.14.11.8). Catalysed by trimethyllysine dioxygenase: TMLHE (308045485).
* 1D-myo-Inositol 3,4,5,6-tetrakisphosphate <=> 1D-myo-Inositol 1,3,4,5,6-pentakisphosphate. ATP + 1D-myo-Inositol 3,4,5,6-tetrakisphosphate <=> ADP + 1D-myo-Inositol 1,3,4,5,6-pentakisphosphate (R03479, EC 2.7.1.134). Catalysed by inositol-1,3,4-trisphosphate 5/6-kinase / inositol-tetrakisphosphate 1-kinase: ITPK1.
* Phylloquinone <=> Vitamin K1 epoxide. Phylloquinone + Oxidized dithiothreitol + H2O <=> Vitamin K1 epoxide + Dithiothreitol (R03511, EC 1.17.4.4). Catalysed by vitamin-K-epoxide reductase (warfarin-sensitive): VKORC1L1 (308048142).
* Carbamate <=> Carbamoyl phosphate. ATP + Carbamate <=> ADP + Carbamoyl phosphate (R01395, EC 6.3.5.5). Catalysed by carbamoyl-phosphate synthase / aspartate carbamoyltransferase / dihydroorotase: CAD.
* L-Selenocysteine <=> L-Alanine + Hydrogen selenide. L-Selenocysteine + Reduced acceptor <=> Hydrogen selenide + L-Alanine + Acceptor (R03599, EC 4.4.1.16). Catalysed by selenocysteine lyase: SCLY (308043426).
* Hydrogen selenide <=> Selenophosphoric acid. ATP + Hydrogen selenide + H2O <=> AMP + Selenophosphoric acid + Orthophosphate (R03595, EC 2.7.9.3). Catalysed by selenide, water dikinase: SEPHS1 (308052673).
* Selenophosphoric acid <=> L-Selenocysteinyl-tRNA(Sec). O-Phosphoseryl-tRNA(Sec) + Selenophosphoric acid + H2O <=> L-Selenocysteinyl-tRNA(Sec) + 2 Orthophosphate (R08224, EC 2.9.1.2). Catalysed by O-phospho-L-seryl-tRNASec:L-selenocysteinyl-tRNA synthase: SEPSECS (308039926).
* Linoleate <=> Phosphatidylcholine. Phosphatidylcholine + H2O <=> 1-Acyl-sn-glycero-3-phosphocholine + Linoleate (R07064, EC 3.1.1.4). Catalysed by secretory phospholipase A2: PLA2G12A, PLA2G12B, PLA2G10, PLA2G1B, LOC308047152, LOC308049303; phospholipase B1, membrane-associated: PLB1; cytosolic phospholipase A2: PLA2G4F, LOC308040738, LOC308040739, LOC308040741, LOC308040874, LOC308040876, LOC308040877, LOC308040878, LOC308040879, PLA2G4A.
* Glutaminyl-tRNA <=> L-Glutamine. ATP + L-Glutamine + tRNA(Gln) <=> AMP + Diphosphate + Glutaminyl-tRNA (R03652, EC 6.1.1.18). Catalysed by glutaminyl-tRNA synthetase: QARS1 (308044051).
* L-Dopachrome <=> 5,6-Dihydroxyindole-2-carboxylate (R03673, EC 5.3.3.12). Catalysed by dopachrome tautomerase: DCT (308051739).
* 5,6-Dihydroxyindole-2-carboxylate <=> 5,6-Indolequinone-2-carboxylic acid. 2 5,6-Dihydroxyindole-2-carboxylate + Oxygen <=> 2 5,6-Indolequinone-2-carboxylic acid + 2 H2O (R08965, EC 1.14.18.-). Catalysed by tyrosinase-related protein 1: TYRP1 (308051774).
* Linoleoyl-CoA <=> gamma-Linolenoyl-CoA. Linoleoyl-CoA + 2 Ferrocytochrome b5 + Oxygen + 2 H+ <=> gamma-Linolenoyl-CoA + 2 Ferricytochrome b5 + 2 H2O (R03814, EC 1.14.19.3). Catalysed by acyl-CoA 6-desaturase (Delta-6 desaturase): LOC308041135 (308041135).
* Tryparedoxin <=> Tryparedoxin disulfide. 2'-Deoxyribonucleoside diphosphate + Tryparedoxin disulfide + H2O <=> Ribonucleoside diphosphate + Tryparedoxin (R08363, EC 1.17.4.1). Catalysed by ribonucleoside-diphosphate reductase subunit M2: RRM2B, RRM2.
* Protein lysine <=> Protein N6-methyl-L-lysine. Protein lysine + S-Adenosyl-L-methionine <=> Protein N6-methyl-L-lysine + S-Adenosyl-L-homocysteine (R03875, EC 2.1.1.354, 2.1.1.355, 2.1.1.357, 2.1.1.360, 2.1.1.364, 2.1.1.367). Catalysed by [histone H3]-lysine4 N-trimethyltransferase MLL1: KMT2A (308048623); [histone H3]-lysine4 N-trimethyltransferase MLL5: KMT2E (308040991); [histone H3]-lysine36 N-dimethyltransferase NSD2: NSD2 (308040278); [histone H3]-lysine79 N-trimethyltransferase: DOT1L (308049538); [histone H3]-lysine4 N-methyltransferase: SETD7 (308039635); [histone H3]-lysine9 N-trimethyltransferase PRDM2: PRDM2 (308049203); [histone H3]-lysine36 N-dimethyltransferase NSD1: NSD1 (308045634); [histone H3]-lysine9 N-methyltransferase: PRDM16 (308049271).
* Protein N6-methyl-L-lysine <=> Protein N6,N6-dimethyl-L-lysine. S-Adenosyl-L-methionine + Protein N6-methyl-L-lysine <=> S-Adenosyl-L-homocysteine + Protein N6,N6-dimethyl-L-lysine (R04866, EC 2.1.1.354, 2.1.1.355, 2.1.1.357, 2.1.1.360). Catalysed by [histone H3]-lysine4 N-trimethyltransferase MLL1: KMT2A; [histone H3]-lysine4 N-trimethyltransferase MLL5: KMT2E; [histone H3]-lysine36 N-dimethyltransferase NSD2: NSD2; [histone H3]-lysine79 N-trimethyltransferase: DOT1L; [histone H3]-lysine9 N-trimethyltransferase PRDM2: PRDM2; [histone H3]-lysine36 N-dimethyltransferase NSD1: NSD1.
* Protein N6,N6-dimethyl-L-lysine <=> Protein N6,N6,N6-trimethyl-L-lysine. S-Adenosyl-L-methionine + Protein N6,N6-dimethyl-L-lysine <=> S-Adenosyl-L-homocysteine + Protein N6,N6,N6-trimethyl-L-lysine (R04867, EC 2.1.1.354, 2.1.1.355, 2.1.1.360). Catalysed by [histone H3]-lysine4 N-trimethyltransferase MLL1: KMT2A; [histone H3]-lysine4 N-trimethyltransferase MLL5: KMT2E; [histone H3]-lysine36 N-dimethyltransferase NSD2: NSD2; [histone H3]-lysine79 N-trimethyltransferase: DOT1L; [histone H3]-lysine9 N-trimethyltransferase PRDM2: PRDM2; [histone H3]-lysine36 N-dimethyltransferase NSD1: NSD1.
* Glutaminyl-tRNA <=> L-Glutamyl-tRNA(Gln). Glutaminyl-tRNA + L-Glutamate + Orthophosphate + ADP <=> L-Glutamyl-tRNA(Gln) + L-Glutamine + ATP + H2O (R03905, EC 6.3.5.7). Catalysed by aspartyl-tRNA(Asn)/glutamyl-tRNA(Gln) amidotransferase subunit B: GATB (308040395).
* Chondroitin <=> Dermatan (R04104, EC 5.1.3.19). Catalysed by chondroitin-glucuronate 5-epimerase: DSEL (308038198).
* 3-Hydroxyisovaleryl-CoA <=> 3-Methylcrotonyl-CoA. 3-Hydroxyisovaleryl-CoA <=> 3-Methylcrotonyl-CoA + H2O (R04137, EC 4.2.1.17). Catalysed by enoyl-CoA hydratase: ECHS1; enoyl-CoA hydratase / 3-hydroxyacyl-CoA dehydrogenase / 3,2-trans-enoyl-CoA isomerase: EHHADH; enoyl-CoA hydratase / long-chain 3-hydroxyacyl-CoA dehydrogenase: HADHA.
* 2-Acyl-1-alkyl-sn-glycero-3-phosphate <=> 1-Alkyl-2-acylglycerol. 2-Acyl-1-alkyl-sn-glycero-3-phosphate + H2O <=> 1-Alkyl-2-acylglycerol + Orthophosphate (R04162, EC 3.1.3.4). Catalysed by phospholipid phosphatase: PLPP3, PLPP2, PLPP1.
* alpha-D-Galactosyl-(1->4)-beta-D-galactosyl-(1->4)-beta-D-glucosyl-(1<->1)-ceramide <=> Lactosylceramide. alpha-D-Galactosyl-(1->4)-beta-D-galactosyl-(1->4)-beta-D-glucosyl-(1<->1)-ceramide + H2O <=> D-Galactose + Lactosylceramide (R03618, EC 3.2.1.22). Catalysed by alpha-galactosidase: GLA.
* (2S,3S)-3-Hydroxy-2-methylbutanoyl-CoA <=> 2-Methylacetoacetyl-CoA. (2S,3S)-3-Hydroxy-2-methylbutanoyl-CoA + NAD+ <=> 2-Methylacetoacetyl-CoA + NADH + H+ (R04203, EC 1.1.1.35). Catalysed by enoyl-CoA hydratase / 3-hydroxyacyl-CoA dehydrogenase / 3,2-trans-enoyl-CoA isomerase: EHHADH.
* (2S,3S)-3-Hydroxy-2-methylbutanoyl-CoA <=> 2-Methylbut-2-enoyl-CoA. (2S,3S)-3-Hydroxy-2-methylbutanoyl-CoA <=> 2-Methylbut-2-enoyl-CoA + H2O (R04204, EC 4.2.1.17). Catalysed by enoyl-CoA hydratase: ECHS1; enoyl-CoA hydratase / 3-hydroxyacyl-CoA dehydrogenase / 3,2-trans-enoyl-CoA isomerase: EHHADH; enoyl-CoA hydratase / long-chain 3-hydroxyacyl-CoA dehydrogenase: HADHA.
* 2-Methylbut-2-enoyl-CoA <=> (S)-2-Methylbutanoyl-CoA. (S)-2-Methylbutanoyl-CoA + Acceptor <=> 2-Methylbut-2-enoyl-CoA + Reduced acceptor (R03172, EC 1.3.8.7). Catalysed by acyl-CoA dehydrogenase: ACADM.
* 2-Aminoethylphosphonate <=> CMP-2-aminoethylphosphonate. CTP + 2-Aminoethylphosphonate <=> Diphosphate + CMP-2-aminoethylphosphonate (R04247, EC 2.7.7.14). Catalysed by ethanolamine-phosphate cytidylyltransferase: PCYT2.
* O-1-Alk-1-enyl-2-acyl-sn-glycero-3-phosphoethanolamine <=> 2-Acyl-1-(1-alkenyl)-sn-glycero-3-phosphate. O-1-Alk-1-enyl-2-acyl-sn-glycero-3-phosphoethanolamine + H2O <=> 2-Acyl-1-(1-alkenyl)-sn-glycero-3-phosphate + Ethanolamine (R07385, EC 3.1.4.4). Catalysed by phospholipase D1/2: PLD1; phospholipase D3/4: PLD4, PLD3.
* Phosphatidylinositol-3,4,5-trisphosphate <=> 1-Phosphatidyl-D-myo-inositol 4,5-bisphosphate. Phosphatidylinositol-3,4,5-trisphosphate + H2O <=> 1-Phosphatidyl-D-myo-inositol 4,5-bisphosphate + Orthophosphate (R04513, EC 3.1.3.67). Catalysed by phosphatidylinositol-3,4,5-trisphosphate 3-phosphatase and dual-specificity protein phosphatase PTEN: PTEN.
* Phosphatidylinositol-3,4,5-trisphosphate <=> 1-Phosphatidyl-D-myo-inositol 4,5-bisphosphate. ATP + 1-Phosphatidyl-D-myo-inositol 4,5-bisphosphate <=> ADP + Phosphatidylinositol-3,4,5-trisphosphate (R04545, EC 2.7.1.153). Catalysed by phosphatidylinositol-4,5-bisphosphate 3-kinase catalytic subunit alpha/beta/delta: PIK3CA (308043499), PIK3CB (308043650), PIK3CD (308049306); phosphatidylinositol-4,5-bisphosphate 3-kinase catalytic subunit gamma: PIK3CG (308045964).
* D-Galactosyl-N-acetyl-D-galactosaminyl-(N-acetylneuraminyl)-D-galactosyl-D-glucosylceramide <=> N-Acetyl-D-galactosaminyl-(N-acetylneuraminyl)-D-galactosyl-D-glucosylceramide. D-Galactosyl-N-acetyl-D-galactosaminyl-(N-acetylneuraminyl)-D-galactosyl-D-glucosylceramide + H2O <=> N-Acetyl-D-galactosaminyl-(N-acetylneuraminyl)-D-galactosyl-D-glucosylceramide + D-Galactose (R04633, EC 3.2.1.23). Catalysed by beta-galactosidase: GLB1.
* GM3 <=> Lactosylceramide. Lactosylceramide + N-Acetylneuraminate <=> GM3 + H2O (R03491, EC 3.2.1.18). Catalysed by sialidase-2/3/4: NEU2, NEU4.
* 5-Hydroxyindoleacetaldehyde <=> 5-Hydroxyindoleacetate. 5-Hydroxyindoleacetaldehyde + NAD+ + H2O <=> 5-Hydroxyindoleacetate + H+ + NADH (R04903, EC 1.2.1.3). Catalysed by aldehyde dehydrogenase family 9 member A1: ALDH9A1.
* 5-Hydroxyindoleacetaldehyde <=> 5-Hydroxyindoleacetate. 5-Hydroxyindoleacetaldehyde + Oxygen + H2O <=> 5-Hydroxyindoleacetate + Hydrogen peroxide (R04904, EC 1.2.3.1). Catalysed by aldehyde oxidase: AOX1.
* Se-Methyl-L-selenocysteine <=> Methaneselenol. Se-Methyl-L-selenocysteine + H2O <=> Pyruvate + Ammonia + Methaneselenol (R09366, EC 4.4.1.13). Catalysed by kynurenine---oxoglutarate transaminase / cysteine-S-conjugate beta-lyase / glutamine---phenylpyruvate transaminase: KYAT3, KYAT1.
* L-Selenocystathionine <=> Selenohomocysteine. L-Selenocystathionine + H2O <=> Selenohomocysteine + Ammonia + Pyruvate (R04941, EC 4.4.1.13). Catalysed by kynurenine---oxoglutarate transaminase / cysteine-S-conjugate beta-lyase / glutamine---phenylpyruvate transaminase: KYAT3, KYAT1.
* GA1 <=> GA2. GA1 + H2O <=> GA2 + D-Galactose (R05112, EC 3.2.1.23). Catalysed by beta-galactosidase: GLB1.
* GD1a <=> GM1b. CMP-N-acetylneuraminate + GM1b <=> CMP + GD1a (R05959, EC 2.4.3.7). Catalysed by N-acetylgalactosaminide alpha-2,6-sialyltransferase (sialyltransferase 7D): ST6GALNAC4.
* 20-HETE <=> Arachidonate. Arachidonate + [Reduced NADPH---hemoprotein reductase] + Oxygen <=> 20-HETE + [Oxidized NADPH---hemoprotein reductase] + H2O (R07041, EC 1.14.14.80). Catalysed by long-chain fatty acid omega-monooxygenase: CYP2U1 (308039748).
* 11H-14,15-EETA <=> 15(S)-HPETE. 15(S)-HPETE <=> 11H-14,15-EETA (R07043, EC 1.14.14.1). Catalysed by cytochrome P450 family 2 subfamily C: LOC308042388; cytochrome P450 family 2 subfamily J: LOC308043168, LOC308043228, LOC308043265, LOC308043266, LOC308043267, LOC308043302, LOC308043303.
* 15(S)-HPETE <=> 15H-11,12-EETA (R07042, EC 1.14.14.1). Catalysed by cytochrome P450 family 2 subfamily C: LOC308042388; cytochrome P450 family 2 subfamily J: LOC308043168, LOC308043228, LOC308043265, LOC308043266, LOC308043267, LOC308043302, LOC308043303.
* 15H-11,12-EETA <=> 11,12,15-THETA. 15H-11,12-EETA + H2O <=> 11,12,15-THETA (R07044, EC 1.14.14.1). Catalysed by cytochrome P450 family 2 subfamily J: LOC308043168, LOC308043228, LOC308043265, LOC308043266, LOC308043267, LOC308043302, LOC308043303.
* 11H-14,15-EETA <=> 11,14,15-THETA. 11H-14,15-EETA + H2O <=> 11,14,15-THETA (R07045, EC 1.14.14.1). Catalysed by cytochrome P450 family 2 subfamily J: LOC308043168, LOC308043228, LOC308043265, LOC308043266, LOC308043267, LOC308043302, LOC308043303.
* 19(S)-HETE <=> Arachidonate. Arachidonate + [Reduced NADPH---hemoprotein reductase] + Oxygen <=> 19(S)-HETE + [Oxidized NADPH---hemoprotein reductase] + H2O (R07046, EC 1.14.14.1, 1.14.14.80). Catalysed by cytochrome P450 family 2 subfamily J: LOC308043168, LOC308043228, LOC308043265, LOC308043266, LOC308043267, LOC308043302, LOC308043303; long-chain fatty acid omega-monooxygenase: CYP2U1.
* 9(10)-EpOME <=> Linoleate. Linoleate + Oxygen + NADPH + H+ <=> 9(10)-EpOME + NADP+ + H2O (R07055, EC 1.14.14.1). Catalysed by cytochrome P450 family 2 subfamily C: LOC308042388; cytochrome P450 family 2 subfamily J: LOC308043168, LOC308043228, LOC308043265, LOC308043266, LOC308043267, LOC308043302, LOC308043303; cytochrome P450 family 3 subfamily A: LOC308046218.
* 12(13)-EpOME <=> Linoleate. Linoleate + Oxygen + NADPH + H+ <=> 12(13)-EpOME + NADP+ + H2O (R07056, EC 1.14.14.1). Catalysed by cytochrome P450 family 2 subfamily C: LOC308042388; cytochrome P450 family 2 subfamily J: LOC308043168, LOC308043228, LOC308043265, LOC308043266, LOC308043267, LOC308043302, LOC308043303; cytochrome P450 family 3 subfamily A: LOC308046218.
* 1-(1-Alkenyl)-sn-glycero-3-phosphoethanolamine <=> O-1-Alk-1-enyl-2-acyl-sn-glycero-3-phosphoethanolamine. O-1-Alk-1-enyl-2-acyl-sn-glycero-3-phosphoethanolamine + H2O <=> 1-(1-Alkenyl)-sn-glycero-3-phosphoethanolamine + Carboxylate (R07379, EC 3.1.1.4). Catalysed by secretory phospholipase A2: PLA2G12A, PLA2G12B, PLA2G10, PLA2G1B, LOC308047152, LOC308049303; phospholipase B1, membrane-associated: PLB1; cytosolic phospholipase A2: PLA2G4F, LOC308040738, LOC308040739, LOC308040741, LOC308040874, LOC308040876, LOC308040877, LOC308040878, LOC308040879, PLA2G4A.
* 1-(1-Alkenyl)-sn-glycero-3-phosphoethanolamine <=> 1-(1-Alkenyl)-sn-glycerol. 1-(1-Alkenyl)-sn-glycero-3-phosphoethanolamine + H2O <=> 1-(1-Alkenyl)-sn-glycerol + Ethanolamine phosphate (R07380, EC 3.1.4.-). Catalysed by ectonucleotide pyrophosphatase/phosphodiesterase family member 6: ENPP6 (308040038).
* 1-(1-Alkenyl)-sn-glycero-3-phosphoethanolamine <=> 1-(1-Alkenyl)-sn-glycero-3-phosphate. 1-(1-Alkenyl)-sn-glycero-3-phosphoethanolamine + H2O <=> 1-(1-Alkenyl)-sn-glycero-3-phosphate + Ethanolamine (R07388, EC 3.1.4.39). Catalysed by ectonucleotide pyrophosphatase/phosphodiesterase family member 2: ENPP2 (308053413); lysophospholipase D: GDPD1 (308048261).
* 9-cis-Retinal <=> 9-cis-Retinoic acid. 9-cis-Retinal + Oxygen + H2O <=> 9-cis-Retinoic acid + Hydrogen peroxide (R08384, EC 1.2.3.1). Catalysed by aldehyde oxidase: AOX1.
* 9-cis-Retinal <=> 9-cis-Retinoic acid. 9-cis-Retinal + NAD+ + H2O <=> 9-cis-Retinoic acid + NADH + H+ (R08385, EC 1.2.1.36). Catalysed by retinal dehydrogenase: ALDH1A2, ALDH1A3, ALDH1A1.
* Links Long-chain acyl-CoA and CoA. Long-chain acyl-CoA + H2O <=> Long-chain fatty acid + CoA (R09450, EC 3.1.2.2). Catalysed by acyl-coenzyme A thioesterase 7: ACOT7.
* Phosphatidylinositol-3,4,5-trisphosphate <=> 1-Phosphatidyl-1D-myo-inositol 3,4-bisphosphate. Phosphatidylinositol-3,4,5-trisphosphate + H2O <=> 1-Phosphatidyl-1D-myo-inositol 3,4-bisphosphate + Orthophosphate (R09827, EC 3.1.3.36, 3.1.3.86). Catalysed by phosphatidylinositol-3,4,5-trisphosphate 5-phosphatase 2: INPPL1 (308043114), LOC308045310 (308045310); inositol polyphosphate 5-phosphatase INPP5E: INPP5E; synaptojanin: SYNJ1, SYNJ2.
* Leukotriene C4 <=> Leukotriene D4. Leukotriene C4 + H2O <=> Leukotriene D4 + L-Glutamate (R09875, EC 3.4.19.14). Catalysed by gamma-glutamyltranspeptidase / glutathione hydrolase / leukotriene-C4 hydrolase: GGT5, GGT1.
* 2,3-Epoxymenaquinone <=> Menaquinone. 2,3-Epoxymenaquinone + Dithiothreitol <=> Menaquinone + Oxidized dithiothreitol + H2O (R09992, EC 1.17.4.4). Catalysed by vitamin-K-epoxide reductase (warfarin-sensitive): VKORC1L1.
* N-Acetylaspartylglutamylglutamate <=> N-Acetylaspartylglutamate. N-Acetylaspartylglutamylglutamate + H2O <=> N-Acetylaspartylglutamate + L-Glutamate (R10688, EC 3.4.17.21). Catalysed by glutamate carboxypeptidase II (folate hydrolase 1): LOC308052746 (308052746).
* N-Acetylaspartylglutamate <=> N-Acetyl-L-aspartate. N-Acetylaspartylglutamate + H2O <=> N-Acetyl-L-aspartate + L-Glutamate (R10687, EC 3.4.17.21). Catalysed by glutamate carboxypeptidase II (folate hydrolase 1): LOC308052746.
* 1-Phosphatidyl-1D-myo-inositol 3,5-bisphosphate <=> 1-Phosphatidyl-1D-myo-inositol 5-phosphate. 1-Phosphatidyl-1D-myo-inositol 3,5-bisphosphate + H2O <=> 1-Phosphatidyl-1D-myo-inositol 5-phosphate + Orthophosphate (R10928, EC 3.1.3.95). Catalysed by myotubularin-related protein 1/2: MTMR2 (308042343), MTMR1 (308045525); myotubularin-related protein 3/4: MTMR3 (308047203), MTMR4 (308048292); myotubularin-related protein 14: MTMR14 (308043914).
* 1-Phosphatidyl-1D-myo-inositol 5-phosphate <=> 1-Phosphatidyl-D-myo-inositol 4,5-bisphosphate. ATP + 1-Phosphatidyl-1D-myo-inositol 5-phosphate <=> ADP + 1-Phosphatidyl-D-myo-inositol 4,5-bisphosphate (R05803, EC 2.7.1.149). Catalysed by 1-phosphatidylinositol-5-phosphate 4-kinase: PIP4K2A (308037079), PIP4K2B (308049999), PIP4K2C (308050539).
* (S)-2-Aminobutanoate <=> gamma-L-Glutamyl-L-2-aminobutyrate. ATP + L-Glutamate + (S)-2-Aminobutanoate <=> ADP + Orthophosphate + gamma-L-Glutamyl-L-2-aminobutyrate (R10993, EC 6.3.2.2). Catalysed by glutamate---cysteine ligase catalytic subunit: GCLC.
* gamma-L-Glutamyl-L-2-aminobutyrate <=> Ophthalmate. ATP + gamma-L-Glutamyl-L-2-aminobutyrate + Glycine <=> ADP + Orthophosphate + Ophthalmate (R10994, EC 6.3.2.3). Catalysed by glutathione synthase: GSS.
* 1-Phosphatidyl-1D-myo-inositol 3,5-bisphosphate <=> 1-Phosphatidyl-1D-myo-inositol 3-phosphate. 1-Phosphatidyl-1D-myo-inositol 3,5-bisphosphate + H2O <=> 1-Phosphatidyl-1D-myo-inositol 3-phosphate + Orthophosphate (R12124, EC 3.1.3.-). Catalysed by phosphatidylinositol 3,5-bisphosphate 5-phosphatase: FIG4 (308039264).
* Polyprenol <=> Dolichol. Dolichol + NADP+ <=> Polyprenol + NADPH + H+ (R12299, EC 1.3.1.94). Catalysed by 3-oxo-5-alpha-steroid 4-dehydrogenase 3 / polyprenol reductase: SRD5A3.
* Dolichal <=> ditrans,polycis-Polyprenal. Dolichal + NADP+ <=> ditrans,polycis-Polyprenal + NADPH + H+ (R13444, EC 1.3.1.94). Catalysed by 3-oxo-5-alpha-steroid 4-dehydrogenase 3 / polyprenol reductase: SRD5A3.
* C22966 <=> C22967. C22966 + H2O <=> C22967 + Unsaturated fatty acid (R13395, EC 3.1.1.-). Catalysed by post-GPI attachment to proteins factor 3: PGAP3.
* (GlcN)1 (Man)3 (EtN)2 (P)2 (protein)1 (Ino-P)1 <=> (GalNAc)1 (GlcN)1 (Man)3 (EtN)2 (P)2 (protein)1 (Ino-P)1. UDP-N-acetyl-D-galactosamine + G13046 <=> UDP + G13350 (R13390). Catalysed by post-GPI attachment to proteins factor 4: PGAP4 (308051820).
* Acyl-[acyl-carrier protein] + Malonyl-[acyl-carrier protein] <=> 3-Oxoacyl-[acyl-carrier protein] + CO2 + Acyl-carrier protein (R02768, EC 2.3.1.179). Catalysed by 3-oxoacyl-[acyl-carrier-protein] synthase II: OXSM.

Other genes on the map:
* UQCRC2 (308046200): ubiquinol-cytochrome c reductase core subunit 2 [K00415]
* UQCRH (308043064): ubiquinol-cytochrome c reductase subunit 6 [K00416]
* UQCRQ (308045936): ubiquinol-cytochrome c reductase subunit 8 [K00418]
* UQCR10 (308047236): ubiquinol-cytochrome c reductase subunit 9 [K00419]
* SCD5 (308039755): stearoyl-CoA desaturase (Delta-9 desaturase) [K00507; EC 1.14.19.1]
* SCD (308042202): stearoyl-CoA desaturase (Delta-9 desaturase) [K00507; EC 1.14.19.1]
* ST6GAL2 (308047214): beta-galactoside alpha-2,6-sialyltransferase (sialyltransferase 2) [K00779; EC 2.4.3.1]
* LOC308051190 (308051190): H+/K+-exchanging ATPase subunit alpha [K01542; EC 7.2.2.19]
* ATP4A (308051205): H+/K+-exchanging ATPase subunit alpha [K01542; EC 7.2.2.19]
* ATP4B (308048780): H+/K+-exchanging ATPase subunit beta [K01543; EC 7.2.2.19]
* ATP12A (308048707): non-gastric H+/K+-exchanging ATPase [K01544; EC 7.2.2.19]
* GLCE (308044607): heparosan-N-sulfate-glucuronate 5-epimerase [K01793; EC 5.1.3.17]
* ATP5PB (308048989): F-type H+-transporting ATPase subunit b [K02127]
* ATP5ME (308051693): F-type H+-transporting ATPase subunit e [K02129]
* ATP5MF (308046418): F-type H+-transporting ATPase subunit f [K02130]
* ATP5F1A (308051592): F-type H+-transporting ATPase subunit alpha [K02132]
* ATP5F1B (308050349): F-type H+-transporting ATPase subunit beta [K02133; EC 7.1.2.2]
* ATP5F1D (308049678): F-type H+-transporting ATPase subunit delta [K02134]
* ATP5F1C (308052709): F-type H+-transporting ATPase subunit gamma [K02136]
* ATP5PO (308045881): F-type H+-transporting ATPase subunit O [K02137]
* ATP5PD (308047680): F-type H+-transporting ATPase subunit d [K02138]
* ATP6V1H (308037796): V-type H+-transporting ATPase subunit H [K02144]
* ATP6V1B1 (308039851): V-type H+-transporting ATPase subunit B [K02147]
* ATP6V1B2 (308050210): V-type H+-transporting ATPase subunit B [K02147]
* ATP6V1C1 (308037933): V-type H+-transporting ATPase subunit C [K02148]
* ATP6V1C2 (308039397): V-type H+-transporting ATPase subunit C [K02148]
* ATP6V1D (308041164): V-type H+-transporting ATPase subunit D [K02149]
* ATP6V1E1 (308043962): V-type H+-transporting ATPase subunit E [K02150]
* ATP6V1G3 (308042811): V-type H+-transporting ATPase subunit G [K02152]
* ATP6V1G1 (308047283): V-type H+-transporting ATPase subunit G [K02152]
* ATP6V0E1 (308045984): V-type H+-transporting ATPase subunit e [K02153]
* TCIRG1 (308041181): V-type H+-transporting ATPase subunit a [K02154]
* ATP6V0A2 (308047026): V-type H+-transporting ATPase subunit a [K02154]
* ATP6V0A1 (308049942): V-type H+-transporting ATPase subunit a [K02154]
* ATP6V0A4 (308052871): V-type H+-transporting ATPase subunit a [K02154]
* COX17 (308051804): cytochrome c oxidase assembly protein subunit 17 [K02260]
* COX4I1 (308045189): cytochrome c oxidase subunit 4 [K02263]
* COX5A (308044614): cytochrome c oxidase subunit 5a [K02264]
* COX6A1 (308047132): cytochrome c oxidase subunit 6a [K02266]
* COX6B1 (308051204): cytochrome c oxidase subunit 6b [K02267]
* COX6C (308037832): cytochrome c oxidase subunit 6c [K02268]
* COX7A2L (308038530): cytochrome c oxidase subunit 7a [K02270]
* COX7A2 (308038813): cytochrome c oxidase subunit 7a [K02270]
* COX7B (308045250): cytochrome c oxidase subunit 7b [K02271]
* COX7C (308051950): cytochrome c oxidase subunit 7c [K02272]
* ATP6V0B (308042854): V-type H+-transporting ATPase 21kDa proteolipid subunit [K03661]
* NDUFV3 (308038446): NADH dehydrogenase (ubiquinone) flavoprotein 3 [K03944]
* NDUFA2 (308045671): NADH dehydrogenase (ubiquinone) 1 alpha subcomplex subunit 2 [K03946]
* NDUFA8 (308047483): NADH dehydrogenase (ubiquinone) 1 alpha subcomplex subunit 8 [K03952]
* NDUFA9 (308040439): NADH dehydrogenase (ubiquinone) 1 alpha subcomplex subunit 9 [K03953]
* NDUFB2 (308053184): NADH dehydrogenase (ubiquinone) 1 beta subcomplex subunit 2 [K03958]
* NDUFB3 (308042019): NADH dehydrogenase (ubiquinone) 1 beta subcomplex subunit 3 [K03959]
* NDUFB5 (308043342): NADH dehydrogenase (ubiquinone) 1 beta subcomplex subunit 5 [K03961]
* NDUFB8 (308042246): NADH dehydrogenase (ubiquinone) 1 beta subcomplex subunit 8 [K03964]
* NDUFB10 (308046336): NADH dehydrogenase (ubiquinone) 1 beta subcomplex subunit 10 [K03966]
* PIGK (308042948): GPI-anchor transamidase subunit K [K05290]
* PIGS (308048138): GPI-anchor transamidase subunit S [K05291]
* PIGT (308046824): GPI-anchor transamidase subunit T [K05292]
* CYCS (308037106): cytochrome c [K08738]
* CHST8 (308045200): carbohydrate 4-sulfotransferase 8 [K09672; EC 2.8.2.-]
* NDUFA12 (308051626): NADH dehydrogenase (ubiquinone) 1 alpha subcomplex subunit 12 [K11352]
* NDUFA13 (308049700): NADH dehydrogenase (ubiquinone) 1 alpha subcomplex subunit 13 [K11353]
* PFKFB2 (308048978): 6-phosphofructo-2-kinase / fructose-2,6-biphosphatase 2 [K19029; EC 2.7.1.105, 3.1.3.46]

The pathway described above: Metabolic pathways - Nesoenas mayeri (pink pigeon)
KEGG pathway nmay01100

Modules complete in this genome:
* Thyroid hormone biosynthesis, tyrosine => triiodothyronine/thyroxine (M00043)
* C10-C20 isoprenoid biosynthesis, non-plant eukaryotes (M00367)
* Ubiquinone biosynthesis, eukaryotes, 4-hydroxybenzoate + polyprenyl-PP => ubiquinone (M00128)
* Adenine ribonucleotide biosynthesis, IMP => ADP,ATP (M00049)
* Inositol phosphate metabolism, PI=> PIP2 => Ins(1,4,5)P3 => Ins(1,3,4,5)P4 (M00130)
* Inositol phosphate metabolism, Ins(1,3,4)P3 => phytate (M00132)
* beta-Oxidation, acyl-CoA synthesis (M00086)
* Lactosylceramide biosynthesis (M00066)
* Glycosaminoglycan biosynthesis, chondroitin sulfate backbone (M00058)
* Glycosaminoglycan biosynthesis, heparan sulfate backbone (M00059)
* Catecholamine biosynthesis, tyrosine => dopamine => noradrenaline => adrenaline (M00042)
* Creatine pathway (M00047)
* NADH dehydrogenase (ubiquinone) Fe-S protein/flavoprotein complex, mitochondria (M00143)
* Citrate cycle, second carbon oxidation, 2-oxoglutarate => oxaloacetate (M00011)
* Sphingosine biosynthesis (M00099)
* UDP-Glc biosynthesis, Glc => UDP-Glc (M00549)
* V-type ATPase, eukaryotes (M00160)
* Fatty acid biosynthesis, elongation (M00083)
* Fatty acid elongation in mitochondria (M00085)
* beta-Oxidation (M00087)
* Phosphatidylcholine (PC) biosynthesis, choline => PC (M00090)
* Phosphatidylethanolamine (PE) biosynthesis, ethanolamine => PE (M00092)
* Heme biosynthesis, animals and fungi, glycine => heme (M00868)
* beta-Oxidation, peroxisome, tri/dihydroxycholestanoyl-CoA => choloyl/chenodeoxycholoyl-CoA (M00862)
* Betaine metabolism, animals, betaine => glycine (M00974)
* GPI-anchor remodeling (M00983)
* UDP-GlcNAc biosynthesis, GlcNAc => UDP-GlcNAc (M01003)
* GDP-Man biosynthesis, Man => GDP-Man (M01015)
* GDP-Man biosynthesis, Fru-6P => GDP-Man (M01000)
* C19-Steroid hormone biosynthesis, pregnenolone => testosterone => dihydrotestosterone (M00976)
